EMBL GEMs Streptomyces rubidus CGMCC 4 2026: Alanine and Aspartate Metabolism
Organism: Streptomyces rubidus CGMCC 4 2026
6 reactions and 11 genes.
The model file names no subsystems; reactions are grouped by the subsystem or pathway that their identifiers have in BiGG, VMH, KEGG or MetaCyc, so a group may be only a fragment of its pathway.

1. Alanine racemase (ALAR), EC 5.1.1.1
   L-Alanine ⇌ D-Alanine  (cytosol)
   Genes: WP_079176117.1

2. L-alanine transaminase (ALATA_L), EC 2.6.1.2
   2-Oxoglutarate + L-Alanine ⇌ L-Glutamate + Pyruvate  (cytosol)
   Genes: WP_069467166.1 or WP_079176184.1

3. Aspartate transaminase (ASPTA), EC 2.6.1.1
   2-Oxoglutarate + L-Aspartate ⇌ L-Glutamate + Oxaloacetate  (cytosol)
   Genes: WP_069462615.1 or WP_069463319.1 or WP_069467166.1 or WP_079138955.1 or WP_079176063.1 or WP_079176251.1

4. E L-alanine-alpha-keto acid aminotransferase (ASPTA6), EC 2.6.1.12
   L-Alanine + Oxaloacetate ⇌ L-Aspartate + Pyruvate  (cytosol)
   Genes: WP_079176251.1

5. L-aspartate oxidase (ASPO1), EC 1.4.3.2
   L-Aspartate + H2O + O2 → Hydrogen peroxide + Ammonium + Oxaloacetate  (cytosol)
   Genes: WP_075018044.1

6. L-asparaginase (ASNN), EC 3.5.1.38
   L-Asparagine + H2O → L-Aspartate + Ammonium  (cytosol)
   Genes: WP_069463864.1 or WP_079138678.1

Genes: WP_079176117.1, WP_069467166.1, WP_079176184.1, WP_069463864.1, WP_079138678.1, WP_075018044.1, WP_069462615.1, WP_069463319.1, WP_079138955.1, WP_079176063.1, WP_079176251.1